Path2Models BMID000000140289: Terpenoid backbone biosynthesis
Organism: Azoarcus sp. (strain BH72)
18 reactions and 27 genes.
The model assigns no subsystems; reactions are grouped by the KEGG pathway of their KEGG reaction, so a group may be only a fragment of its pathway. Arrows are two-way because the pipeline did not curate directions.

1. Acetyl-CoA:acetyl-CoA C-acetyltransferase, EC 2.3.1.16, 2.3.1.9
   CoA + acetoacetyl-CoA(4-) <=> 2 acetyl-CoA(4-)  (intracellular)
   Genes: azo0393 or azo0464 or azo2172 or azo2497

2. 1-Deoxy-D-xylulose-5-phosphate pyruvate-lyase (carboxylating), EC 2.2.1.7
   H(+) + pyruvate + D-glyceraldehyde 3-phosphate <=> CO(2) + 1-deoxy-D-xylulose 5-phosphate(2-)  (intracellular)
   Genes: azo1198 or MetaCyc_GCO7_1444_MONOMER

3. 1-Deoxy-D-xylulose-5-phosphate isomeroreductase, EC 1.1.1.267
   H(+) + NADPH + 1-deoxy-D-xylulose 5-phosphate(2-) <=> 2-C-methyl-D-erythritol 4-phosphate(2-) + NADP(+)  (intracellular)
   Genes: azo1903 or MetaCyc_GCO7_2149_MONOMER

4. CTP: 2-C-Methyl-D-erythritol 4-phosphate cytidylyltransferase, EC 2.7.7.60
   H(+) + diphosphate(3-) + 4-CDP-2-C-methyl-D-erythritol(2-) <=> H(+) + 2-C-methyl-D-erythritol 4-phosphate(2-) + CTP(3-)  (intracellular)
   Genes: azo1682 or MetaCyc_GCO7_1928_MONOMER

5. dimethyallyl diphosphate:NADP+ oxidoreductase, EC 1.17.1.2
   Dimethylallyl diphosphate + H2O + NADP(+) <=> H(+) + NADPH + 1-hydroxy-2-methyl-2-(E)-butenyl 4-diphosphate  (intracellular)
   Genes: azo1202 or MetaCyc_GCO7_1448_MONOMER

6. (E)-4-hydroxy-3-methylbut-2-en-1-yl-diphosphate:oxidized ferredoxin oxidoreductase (hydrating), EC 1.17.7.1
   H(+) + 2-C-methyl-D-erythritol 2,4-cyclic diphosphate(2-) + 2 reduced ferredoxin <=> 2 oxidized ferredoxin + H2O + 1-hydroxy-2-methyl-2-(E)-butenyl 4-diphosphate  (intracellular)
   Genes: azo0927 or MetaCyc_GCO7_1173_MONOMER

7. R08210, EC 1.17.1.2
   Dimethylallyl diphosphate + H2O + NAD(+) <=> H(+) + NADH(2-) + 1-hydroxy-2-methyl-2-(E)-butenyl 4-diphosphate  (intracellular)
   Genes: azo1202

8. isopentenyl-diphosphate:NAD(P)+ oxidoreductase, EC 1.17.1.2
   H2O + NADP(+) + Isopentenyl diphosphate <=> H(+) + NADPH + 1-hydroxy-2-methyl-2-(E)-butenyl 4-diphosphate  (intracellular)
   Genes: azo1202 or MetaCyc_GCO7_1448_MONOMER

9. isopentenyl-diphosphate:NAD+ oxidoreductase, EC 1.17.1.2
   H2O + NAD(+) + Isopentenyl diphosphate <=> H(+) + NADH(2-) + 1-hydroxy-2-methyl-2-(E)-butenyl 4-diphosphate  (intracellular)
   Genes: azo1202

10. ATP:4-(Cytidine 5'-diphospho)-2-C-methyl-D-erythritol 2-phosphotransferase, EC 2.7.1.148
   H(+) + 4-CDP-2-C-methyl-D-erythritol 2-phosphate + ADP <=> 4-CDP-2-C-methyl-D-erythritol(2-) + ATP  (intracellular)
   Genes: azo0756 or MetaCyc_GCO7_1002_MONOMER

11. 2-Phospho-4-(cytidine 5'-diphospho)-2-C-methyl-D-erythritol CMP-lyase (cyclizing), EC 4.6.1.12
   4-CDP-2-C-methyl-D-erythritol 2-phosphate <=> 2-C-methyl-D-erythritol 2,4-cyclic diphosphate(2-) + CMP  (intracellular)
   Genes: azo1683 or MetaCyc_GCO7_1929_MONOMER

12. CAAX protease, EC 3.4.22.-, 3.4.24.84
   H2O + S-Farnesyl protein <=> a peptide + Protein C-terminal S-farnesyl-L-cysteine  (intracellular)
   Genes: azo1517

13. Isopentenyl-diphosphate delta3-delta2-isomerase, EC 5.3.3.2
   Dimethylallyl diphosphate <=> Isopentenyl diphosphate  (intracellular)

14. GPPSYN-RXN, EC 2.5.1.1, 2.5.1.10, 2.5.1.29
   Dimethylallyl diphosphate + Isopentenyl diphosphate <=> Geranyl diphosphate + diphosphate(3-)  (intracellular)
   Genes: azo1199

15. Geranyl-diphosphate:isopentenyl-diphosphate geranyltrans-transferase, EC 2.5.1.1, 2.5.1.10, 2.5.1.29
   Geranyl diphosphate + Isopentenyl diphosphate <=> diphosphate(3-) + Farnesyl diphosphate  (intracellular)
   Genes: azo1199 or MetaCyc_GCO7_1445_MONOMER

16. (2E,6E)-farnesyl-diphosphate:isopentenyl-diphosphate cistransferase (adding 8 isopentenyl units), EC 2.5.1.31
   Farnesyl diphosphate + 8 Isopentenyl diphosphate <=> 8 diphosphate(3-) + Undecaprenyl diphosphate  (intracellular)
   Genes: azo1905 or MetaCyc_GCO7_2151_MONOMER

17. (2E,6E)-farnesyl-diphosphate:isopentenyl-diphosphate farnesyltranstransferase (adding 4 isopentenyl units), EC 2.5.1.30
   Farnesyl diphosphate + 4 Isopentenyl diphosphate <=> 4 diphosphate(3-) + all-trans-Heptaprenyl diphosphate  (intracellular)
   Genes: azo0401 or MetaCyc_GCO7_647_MONOMER

18. (2E,6E)-farnesyl-diphosphate:isopentenyl-diphosphate farnesyltranstransferase (adding 5 isopentenyl units), EC 2.5.1.90
   Farnesyl diphosphate + 5 Isopentenyl diphosphate <=> 5 diphosphate(3-) + all-trans-Octaprenyl diphosphate  (intracellular)
   Genes: azo1014 or MetaCyc_GCO7_1260_MONOMER